Starch and sucrose metabolism in Collinsella tanakaei YIT 12063
Subsystem of AGORA 1.03 Collinsella tanakaei YIT 12063, a genome-scale metabolic model of Collinsella tanakaei YIT 12063. It holds 16 reactions and 10 genes.

- Maltose + maltotriose => D-glucose + Maltotetraose in the cytosol. Amylomaltase (maltotriose) (EC 2.4.1.25), encoded by g.27481.CDS.313.
- H2O + alpha-Methyl-D-glucoside <=> D-glucose + methanol in the cytosol. beta-glucosidase (methyl-alpha-D-glucoside), encoded by g.27481.CDS.1415 or g.27481.CDS.1943.
- H2O + beta-Methylglucoside <=> D-glucose + methanol in the cytosol. beta-glucosidase, encoded by g.27481.CDS.1415 or g.27481.CDS.1943.
- Maltose + Maltotetraose => D-glucose + maltopentaose in the cytosol. Amylomaltase (maltotetraose) (EC 2.4.1.25), encoded by g.27481.CDS.313.
- Maltose + maltopentaose => D-glucose + Maltohexaose in the cytosol. Amylomaltase (maltopentaose) (EC 2.4.1.25), encoded by g.27481.CDS.313.
- Maltose + Maltohexaose => D-glucose + maltoheptaose in the cytosol. Amylomaltase (maltohexaose) (EC 2.4.1.25), encoded by g.27481.CDS.313.
- cellobiose + H2O => 2 D-glucose in the cytosol. 1,4-beta-D-Glucan glucohydrolase (EC 3.2.1.21, 3.2.1.74), encoded by g.27481.CDS.1415 or g.27481.CDS.1943.
- cellobiose + H2O <=> 2 beta D-glucose in the cytosol. 1,4-beta-D-Glucan glucohydrolase, reversible, encoded by g.27481.CDS.1415 or g.27481.CDS.1943.
- H2O + Sucrose 6-phosphate => D-Fructose + D-Glucose 6-phosphate in the cytosol. beta-fructofuranosidase (EC 3.2.1.26), encoded by g.27481.CDS.942.
- ADP alpha-D-glucoside(2-) => ADP + Glycogen + H+ in the cytosol. glycogen synthase (ADPGlc) (EC 2.4.1.21), encoded by g.27481.CDS.370.
- Glycogen + phosphate => D-Glucose 1-phosphate in the cytosol. glycogen phosphorylase, encoded by g.27481.CDS.34.
- 3-Phospho-D-glyceroyl phosphate + D-Glucose 1-phosphate <=> 3-Phospho-D-glycerate + Alpha-D-Glucose 1,6-bisphosphate in the cytosol. 3 phospho D glyceroyl phosphate alpha D glucose 1 phosphate 6 phosphotransferase, encoded by g.27481.CDS.1740.
- H2O + Maltose => 2 D-glucose in the cytosol. Alpha-Glucosidase (EC 3.2.1.20), encoded by g.27481.CDS.1068.
- H2O + Maltose 6-phosphate => D-Glucose 6-phosphate + D-glucose in the cytosol. maltose-6-phosphate hydrolase, encoded by g.27481.CDS.1669.
- H2O + alpha,alpha-Trehalose 6-phosphate => D-Glucose 6-phosphate + D-glucose in the cytosol. trehalose-6-phosphate hydrolase (EC 3.2.1.122, 3.2.1.93), no gene assigned.
- H2O + Trehalose => 2 D-glucose in the cytosol. Alpha, Alpha-Trehalase (EC 3.2.1.28), encoded by g.27481.CDS.2172.